A KEGG organism pathway
Organism: Embiotoca jacksoni (black perch) (Eukaryotes > Animals > Fishes > other Teleostei) (part 13 of 13)
The steps and any description are KEGG's general ones. This genome's genes are matched to them by orthology.

[Further reactions]
  20-HETE <=> Arachidonate. Arachidonate + [Reduced NADPH---hemoprotein reductase] + Oxygen <=> 20-HETE + [Oxidized NADPH---hemoprotein reductase] + H2O (R07041, EC 1.14.14.80). Catalysed by long-chain fatty acid omega-monooxygenase: cyp2u1 (138209558).
  11H-14,15-EETA <=> 15(S)-HPETE. 15(S)-HPETE <=> 11H-14,15-EETA (R07043, EC 1.14.14.1). Catalysed by cytochrome P450 family 2 subfamily J: 138198596, 138198597, 138198598, 138213580.
  15(S)-HPETE <=> Arachidonate. Arachidonate + Oxygen <=> 15(S)-HPETE (R01593, EC 1.13.11.33). Catalysed by arachidonate 15-lipoxygenase (second type) / 8-lipoxygenase (S-type): 138196031, 138209484.
  15(S)-HPETE <=> (15S)-15-Hydroxy-5,8,11-cis-13-trans-eicosatetraenoate. 2 Glutathione + 15(S)-HPETE <=> Glutathione disulfide + (15S)-15-Hydroxy-5,8,11-cis-13-trans-eicosatetraenoate + H2O (R07035, EC 1.11.1.12). Catalysed by phospholipid-hydroperoxide glutathione peroxidase: gpx4a, 138202810.
  15(S)-HPETE <=> 15H-11,12-EETA (R07042, EC 1.14.14.1). Catalysed by cytochrome P450 family 2 subfamily J: 138198596, 138198597, 138198598, 138213580.
  15H-11,12-EETA <=> 11,12,15-THETA. 15H-11,12-EETA + H2O <=> 11,12,15-THETA (R07044, EC 1.14.14.1). Catalysed by cytochrome P450 family 2 subfamily J: 138198596, 138198597, 138198598, 138213580.
  11H-14,15-EETA <=> 11,14,15-THETA. 11H-14,15-EETA + H2O <=> 11,14,15-THETA (R07045, EC 1.14.14.1). Catalysed by cytochrome P450 family 2 subfamily J: 138198596, 138198597, 138198598, 138213580.
  19(S)-HETE <=> Arachidonate. Arachidonate + [Reduced NADPH---hemoprotein reductase] + Oxygen <=> 19(S)-HETE + [Oxidized NADPH---hemoprotein reductase] + H2O (R07046, EC 1.14.14.1, 1.14.14.80). Catalysed by cytochrome P450 family 2 subfamily J: 138198596, 138198597, 138198598, 138213580; long-chain fatty acid omega-monooxygenase: cyp2u1.
  9(10)-EpOME <=> Linoleate. Linoleate + Oxygen + NADPH + H+ <=> 9(10)-EpOME + NADP+ + H2O (R07055, EC 1.14.14.1). Catalysed by cytochrome P450 family 2 subfamily J: 138198596, 138198597, 138198598, 138213580; cytochrome P450 family 3 subfamily A: 138193214, 138195168, 138208613, 138208614, 138208616, 138208617.
  12(13)-EpOME <=> Linoleate. Linoleate + Oxygen + NADPH + H+ <=> 12(13)-EpOME + NADP+ + H2O (R07056, EC 1.14.14.1). Catalysed by cytochrome P450 family 2 subfamily J: 138198596, 138198597, 138198598, 138213580; cytochrome P450 family 3 subfamily A: 138193214, 138195168, 138208613, 138208614, 138208616, 138208617.
  1-(1-Alkenyl)-sn-glycero-3-phosphoethanolamine <=> O-1-Alk-1-enyl-2-acyl-sn-glycero-3-phosphoethanolamine. O-1-Alk-1-enyl-2-acyl-sn-glycero-3-phosphoethanolamine + H2O <=> 1-(1-Alkenyl)-sn-glycero-3-phosphoethanolamine + Carboxylate (R07379, EC 3.1.1.4). Catalysed by secretory phospholipase A2: 138191552, 138191655, 138191780, pla2g12b, pla2g10, proca1, 138205795, pla2g3, 138208871, pla2g12a; phospholipase B1, membrane-associated: 138200278, 138203713, 138205506; cytosolic phospholipase A2: pla2g4ab, pla2g4f.2, 138215249; calcium-independent phospholipase A2: pla2g6; HRAS-like suppressor 3: 138205198, plaat1l, 138211005.
  1-(1-Alkenyl)-sn-glycero-3-phosphoethanolamine <=> 1-(1-Alkenyl)-sn-glycerol. 1-(1-Alkenyl)-sn-glycero-3-phosphoethanolamine + H2O <=> 1-(1-Alkenyl)-sn-glycerol + Ethanolamine phosphate (R07380, EC 3.1.4.-). Catalysed by ectonucleotide pyrophosphatase/phosphodiesterase family member 6: enpp6 (138211227).
  1-(1-Alkenyl)-sn-glycero-3-phosphoethanolamine <=> 1-(1-Alkenyl)-sn-glycero-3-phosphate. 1-(1-Alkenyl)-sn-glycero-3-phosphoethanolamine + H2O <=> 1-(1-Alkenyl)-sn-glycero-3-phosphate + Ethanolamine (R07388, EC 3.1.4.39). Catalysed by ectonucleotide pyrophosphatase/phosphodiesterase family member 2: enpp2 (138194581), enpp2l (138209801); lysophospholipase D: gdpd1 (138197183), gdpd3a (138197694).
  4-Fluoromuconolactone <=> 2-Maleylacetate. 4-Fluoromuconolactone + H2O <=> 2-Maleylacetate + Hydrofluoric acid (R08121, EC 3.1.1.45). Catalysed by carboxymethylenebutenolidase: cmbl.
  9-cis-Retinol <=> 9-cis-Retinal. 9-cis-Retinol + NAD+ <=> 9-cis-Retinal + NADH + H+ (R08382, EC 1.1.1.315). Catalysed by 11-cis-retinol dehydrogenase / 3alpha-hydroxysteroid dehydrogenase: rdh5.
  9-cis-Retinal <=> 9-cis-Retinoic acid. 9-cis-Retinal + Oxygen + H2O <=> 9-cis-Retinoic acid + Hydrogen peroxide (R08384, EC 1.2.3.1). Catalysed by aldehyde oxidase: aox6.
  9-cis-Retinal <=> 9-cis-Retinoic acid. 9-cis-Retinal + NAD+ + H2O <=> 9-cis-Retinoic acid + NADH + H+ (R08385, EC 1.2.1.36). Catalysed by retinal dehydrogenase: 138191660, aldh1a3, aldh1a2.
  9-cis-Retinol <=> 9-cis-Retinal. 9-cis-Retinol + NADP+ <=> 9-cis-Retinal + NADPH + H+ (R08383, EC 1.1.1.-). Catalysed by dehydrogenase/reductase SDR family member 4: dhrs4; retinol dehydrogenase 12: 138199458, 138199459, 138204437, rdh12, 138206475, 138212901, crdhl.
  Allopregnanolone <=> 5alpha-Pregnane-3alpha,17alpha-diol-20-one. Allopregnanolone + [Reduced NADPH---hemoprotein reductase] + Oxygen <=> 5alpha-Pregnane-3alpha,17alpha-diol-20-one + [Oxidized NADPH---hemoprotein reductase] + H2O (R13213, EC 1.14.14.19). Catalysed by steroid 17alpha-monooxygenase / 17alpha-hydroxyprogesterone deacetylase: cyp17a1, cyp17a2.
  N-Acetyl-D-galactosamine <=> N-Acetyl-alpha-D-galactosamine 1-phosphate. N-Acetyl-D-galactosamine + ATP <=> N-Acetyl-alpha-D-galactosamine 1-phosphate + ADP (R08967, EC 2.7.1.157). Catalysed by N-acetylgalactosamine kinase: galk2 (138206118).
  Links Long-chain acyl-CoA and CoA. Long-chain acyl-CoA + H2O <=> Long-chain fatty acid + CoA (R09450, EC 3.1.2.2). Catalysed by acyl-coenzyme A thioesterase 1/2/4: acot20, 138206402, 138206403, 138215560, 138215760, 138215767; acyl-coenzyme A thioesterase THEM4: them4 (138194228); acyl-coenzyme A thioesterase 7: acot7; acyl-coenzyme A thioesterase MBLAC2: mblac2 (138191543).
  Prostaglandin F2alpha <=> Prostaglandin H2. Thioredoxin + Prostaglandin H2 <=> Thioredoxin disulfide + Prostaglandin F2alpha (R09506, EC 1.11.1.20). Catalysed by prostamide/prostaglandin F2alpha synthase: prxl2b (138196116).
  FADH2 <=> FAD. FAD + NADPH + H+ <=> FADH2 + NADP+ (R09520, EC 1.5.1.30). Catalysed by biliverdin reductase / flavin reductase: blvrb.
  Phosphatidylinositol-3,4,5-trisphosphate <=> 1-Phosphatidyl-1D-myo-inositol 3,4-bisphosphate. Phosphatidylinositol-3,4,5-trisphosphate + H2O <=> 1-Phosphatidyl-1D-myo-inositol 3,4-bisphosphate + Orthophosphate (R09827, EC 3.1.3.36, 3.1.3.86). Catalysed by inositol polyphosphate 5-phosphatase INPP5B/F: inpp5b, ocrl; phosphatidylinositol-3,4,5-trisphosphate 5-phosphatase 1: inpp5d (138199004); phosphatidylinositol-3,4,5-trisphosphate 5-phosphatase 2: inppl1a (138197171), inppl1b (138211705); inositol polyphosphate 5-phosphatase INPP5E: inpp5e; synaptojanin: synj1.
  Leukotriene C4 <=> Leukotriene D4. Leukotriene C4 + H2O <=> Leukotriene D4 + L-Glutamate (R09875, EC 3.4.19.14). Catalysed by gamma-glutamyltranspeptidase / glutathione hydrolase / leukotriene-C4 hydrolase: ggt1a, ggt5a, ggt1b, ggt5b.
  2,3-Epoxymenaquinone <=> Menaquinol. 2,3-Epoxymenaquinone + Gla protein + H2O <=> Menaquinol + Gla protein precursor + CO2 + Oxygen (R09991, EC 4.1.1.90). Catalysed by vitamin K-dependent gamma-carboxylase: ggcx.
  2,3-Epoxymenaquinone <=> Menaquinone. 2,3-Epoxymenaquinone + Dithiothreitol <=> Menaquinone + Oxidized dithiothreitol + H2O (R09992, EC 1.17.4.4). Catalysed by vitamin-K-epoxide reductase (warfarin-sensitive): vkorc1l1, vkorc1.
  Linamarin <=> Acetone cyanohydrin. Linamarin + H2O <=> Acetone cyanohydrin + beta-D-Glucose (R10040, EC 3.2.1.21). Catalysed by beta-glucosidase: gba3.
  N-Acetylaspartylglutamate <=> N-Acetyl-L-aspartate. ATP + N-Acetyl-L-aspartate + L-Glutamate <=> ADP + Orthophosphate + N-Acetylaspartylglutamate (R10678, EC 6.3.2.41). Catalysed by beta-citrylglutamate/N-acetylaspartylglutamate synthase: rimkla.
  Very-long-chain (3R)-3-hydroxyacyl-CoA <=> Very-long-chain 3-oxoacyl-CoA. Very-long-chain (3R)-3-hydroxyacyl-CoA + NADP+ <=> Very-long-chain 3-oxoacyl-CoA + NADPH + H+ (R10826, EC 1.1.1.330). Catalysed by 17beta-estradiol 17-dehydrogenase / very-long-chain 3-oxoacyl-CoA reductase: hsd20b2, hsd17b12a, hsd17b12b.
  Very-long-chain (3R)-3-hydroxyacyl-CoA <=> Very-long-chain trans-2,3-dehydroacyl-CoA. Very-long-chain (3R)-3-hydroxyacyl-CoA <=> Very-long-chain trans-2,3-dehydroacyl-CoA + H2O (R10827, EC 4.2.1.134). Catalysed by very-long-chain (3R)-3-hydroxyacyl-CoA dehydratase: hacd2 (138201479), hacd1 (138204364), hacd3 (138206535), 138207989, hacd4 (138215647).
  1-Phosphatidyl-1D-myo-inositol 3,5-bisphosphate <=> 1-Phosphatidyl-1D-myo-inositol 5-phosphate. 1-Phosphatidyl-1D-myo-inositol 3,5-bisphosphate + H2O <=> 1-Phosphatidyl-1D-myo-inositol 5-phosphate + Orthophosphate (R10928, EC 3.1.3.95). Catalysed by myotubularin: mtm1; myotubularin-related protein 1/2: mtmr2 (138196546), mtmr1a (138215650); myotubularin-related protein 3/4: mtmr4 (138196703), mtmr3 (138208309); myotubularin-related protein 6/7/8: mtmr6 (138199446), 138209683, mtmr7a (138211469); myotubularin-related protein 14: mtmr14 (138212952).
  1-Phosphatidyl-1D-myo-inositol 5-phosphate <=> 1-Phosphatidyl-D-myo-inositol 4,5-bisphosphate. ATP + 1-Phosphatidyl-1D-myo-inositol 5-phosphate <=> ADP + 1-Phosphatidyl-D-myo-inositol 4,5-bisphosphate (R05803, EC 2.7.1.149). Catalysed by 1-phosphatidylinositol-5-phosphate 4-kinase: pip4k2ca (138194670), 138199255, pip4k2aa (138199468), 138209366.
  (S)-2-Aminobutanoate <=> 2-Oxobutanoate. (S)-2-Aminobutanoate + 2-Oxoglutarate <=> 2-Oxobutanoate + L-Glutamate (R10991, EC 2.6.1.42). Catalysed by branched-chain amino acid aminotransferase: bcat1, bcat2.
  (S)-2-Aminobutanoate <=> 2-Oxobutanoate. L-Alanine + 2-Oxobutanoate <=> Pyruvate + (S)-2-Aminobutanoate (R10992, EC 2.6.1.44). Catalysed by alanine-glyoxylate transaminase / (R)-3-amino-2-methylpropionate-pyruvate transaminase: agxt2.
  (S)-2-Aminobutanoate <=> gamma-L-Glutamyl-L-2-aminobutyrate. ATP + L-Glutamate + (S)-2-Aminobutanoate <=> ADP + Orthophosphate + gamma-L-Glutamyl-L-2-aminobutyrate (R10993, EC 6.3.2.2). Catalysed by glutamate---cysteine ligase catalytic subunit: gclc; glutamate---cysteine ligase regulatory subunit: gclm.
  gamma-L-Glutamyl-L-2-aminobutyrate <=> Ophthalmate. ATP + gamma-L-Glutamyl-L-2-aminobutyrate + Glycine <=> ADP + Orthophosphate + Ophthalmate (R10994, EC 6.3.2.3). Catalysed by glutathione synthase: gss.
  1-Phosphatidyl-1D-myo-inositol 3,5-bisphosphate <=> 1-Phosphatidyl-1D-myo-inositol 3-phosphate. 1-Phosphatidyl-1D-myo-inositol 3,5-bisphosphate + H2O <=> 1-Phosphatidyl-1D-myo-inositol 3-phosphate + Orthophosphate (R12124, EC 3.1.3.-). Catalysed by phosphatidylinositol 3,5-bisphosphate 5-phosphatase: fig4a (138203409).
  Polyprenol <=> Dolichol. Dolichol + NADP+ <=> Polyprenol + NADPH + H+ (R12299, EC 1.3.1.94). Catalysed by 3-oxo-5-alpha-steroid 4-dehydrogenase 3 / polyprenol reductase: srd5a3.
  Dolichol <=> Dolichyl phosphate. CTP + Dolichol <=> CDP + Dolichyl phosphate (R01018, EC 2.7.1.108). Catalysed by dolichol kinase: dolk (138210262).
  Dolichol <=> Dolichal. Dolichol + NADP+ <=> Dolichal + NADPH + H+ (R13403, EC 1.1.1.441). Catalysed by polyprenol dehydrogenase [NAD(P)H]: 138201239, dhrsx (138213912).
  Dolichal <=> ditrans,polycis-Polyprenal. Dolichal + NADP+ <=> ditrans,polycis-Polyprenal + NADPH + H+ (R13444, EC 1.3.1.94). Catalysed by 3-oxo-5-alpha-steroid 4-dehydrogenase 3 / polyprenol reductase: srd5a3.
  C22972 <=> C22966 + Hexadecanoic acid. C22972 + H2O <=> C22966 + Hexadecanoic acid (R12687, EC 3.-.-.-). Catalysed by GPI inositol-deacylase: pgap1.
  C22966 <=> C22967. C22966 + H2O <=> C22967 + Unsaturated fatty acid (R13395, EC 3.1.1.-). Catalysed by post-GPI attachment to proteins factor 3: pgap3.
  Daidzin <=> Daidzein. Daidzin + H2O <=> Daidzein + beta-D-Glucose (R13051, EC 3.2.1.21). Catalysed by beta-glucosidase: gba3.
  5alpha-Pregnane-3,20-dione <=> 5alpha-Pregnan-17alpha-ol-3,20-dione. 5alpha-Pregnane-3,20-dione + [Reduced NADPH---hemoprotein reductase] + Oxygen <=> 5alpha-Pregnan-17alpha-ol-3,20-dione + [Oxidized NADPH---hemoprotein reductase] + H2O (R13212, EC 1.14.14.19). Catalysed by steroid 17alpha-monooxygenase / 17alpha-hydroxyprogesterone deacetylase: cyp17a1, cyp17a2.
  (GalNAc)1 (GlcN)1 (Man)3 (EtN)2 (P)2 (protein)1 (Ino-P)1 <=> (Gal)1 (GalNAc)1 (GlcN)1 (Man)3 (EtN)2 (P)2 (protein)1 (Ino-P)1. UDP-D-galactose + G13350 <=> UDP + G13351 (R13391, EC 2.4.1.62). Catalysed by ganglioside galactosyltransferase: b3galt4.
  Polyprenol <=> ditrans,polycis-Polyprenal. Polyprenol + NAD+ <=> ditrans,polycis-Polyprenal + NADH + H+ (R13402, EC 1.1.1.441). Catalysed by polyprenol dehydrogenase [NAD(P)H]: 138201239, dhrsx.
  21-Deoxycortisol <=> 11beta-Hydroxyandrost-4-ene-3,17-dione. 21-Deoxycortisol + [Reduced NADPH---hemoprotein reductase] + Oxygen <=> 11beta-Hydroxyandrost-4-ene-3,17-dione + Acetate + [Oxidized NADPH---hemoprotein reductase] + H2O (R13460, EC 1.14.14.32). Catalysed by steroid 17alpha-monooxygenase / 17alpha-hydroxyprogesterone deacetylase: cyp17a1, cyp17a2.
  Acyl-[acyl-carrier protein] + Malonyl-[acyl-carrier protein] <=> 3-Oxoacyl-[acyl-carrier protein] + CO2 + Acyl-carrier protein (R02768, EC 2.3.1.179). Catalysed by 3-oxoacyl-[acyl-carrier-protein] synthase II: oxsm.

[Other genes on the map]
  uqcrfs1 (138196840): (RefSeq) cytochrome b-c1 complex subunit Rieske, mitochondrial [K00411; EC 7.1.1.8]
  138206547: cytochrome b-c1 complex subunit Rieske, mitochondrial-like [K00411; EC 7.1.1.8]
  cyc1 (138210386): ubiquinol-cytochrome c reductase cytochrome c1 subunit [K00413]
  uqcrc1 (138199216): ubiquinol-cytochrome c reductase core subunit 1 [K00414]
  uqcrc2a (138198037): ubiquinol-cytochrome c reductase core subunit 2 [K00415]
  uqcrc2b (138202159): ubiquinol-cytochrome c reductase core subunit 2 [K00415]
  138192249: ubiquinol-cytochrome c reductase subunit 6 [K00416]
  uqcrh (138198753): ubiquinol-cytochrome c reductase subunit 6 [K00416]
  uqcrb (138214364): cytochrome b-c1 complex subunit 7 [K00417]
  uqcrq (138211678): ubiquinol-cytochrome c reductase subunit 8 [K00418]
  uqcr10 (138212423): ubiquinol-cytochrome c reductase subunit 9 [K00419]
  138198670: ubiquinol-cytochrome c reductase subunit 10 [K00420]
  uqcr11 (138202831): ubiquinol-cytochrome c reductase subunit 10 [K00420]
  scdb (138195311): (RefSeq) stearoyl-CoA desaturase b isoform X1 [K00507; EC 1.14.19.1]
  scd (138201870): (RefSeq) acyl-CoA desaturase [K00507; EC 1.14.19.1]
  b3gat1b (138196735): (RefSeq) galactosylgalactosylxylosylprotein 3-beta-glucuronosyltransferase 1 [K00735; EC 2.4.1.135]
  138197144: galactosylgalactosylxylosylprotein 3-beta-glucuronosyltransferase 1 isoform X1 [K00735; EC 2.4.1.135]
  138201025: beta-galactoside alpha-2,6-sialyltransferase 2-like [K00779; EC 2.4.3.1]
  138208054: LOW QUALITY PROTEIN: D-glucuronyl C5-epimerase B-like [K01793; EC 5.1.3.17]
  atp5pb (138193211): F-type H+-transporting ATPase subunit b [K02127]
  atp5mc3a (138200884): F-type H+-transporting ATPase subunit c [K02128]
  138213206: F-type H+-transporting ATPase subunit c [K02128]
  atp5mc1 (138215251): F-type H+-transporting ATPase subunit c [K02128]
  atp5mf (138198272): F-type H+-transporting ATPase subunit f [K02130]
  atp5pf (138207149): F-type H+-transporting ATPase subunit 6 [K02131]
  atp5f1a (138210473): F-type H+-transporting ATPase subunit alpha [K02132]
  138215960: F-type H+-transporting ATPase subunit alpha [K02132]
  atp5f1b (138195806): (RefSeq) ATP synthase subunit beta, mitochondrial [K02133; EC 7.1.2.2]
  atp5f1d (138198645): F-type H+-transporting ATPase subunit delta [K02134]
  atp5f1e (138193112): F-type H+-transporting ATPase subunit epsilon [K02135]
  atp5f1c (138214349): F-type H+-transporting ATPase subunit gamma [K02136]
  atp5po (138210950): F-type H+-transporting ATPase subunit O [K02137]
  atp5pd (138209390): F-type H+-transporting ATPase subunit d [K02138]
  atp5mg (138196683): F-type H+-transporting ATPase subunit g [K02140]
  atp6v1h (138203111): V-type H+-transporting ATPase subunit H [K02144]
  138196456: V-type proton ATPase catalytic subunit A-like [K02145; EC 7.1.2.2]
  atp6v1ab (138204273): (RefSeq) V-type proton ATPase catalytic subunit A [K02145; EC 7.1.2.2]
  138213845: LOW QUALITY PROTEIN: V-type proton ATPase subunit d 1-like [K02146]
  138213866: V-type proton ATPase subunit d 1-like [K02146]
  atp6v1b2b (138208863): V-type H+-transporting ATPase subunit B [K02147]
  atp6v1b2a (138213492): V-type H+-transporting ATPase subunit B [K02147]
  138204926: V-type H+-transporting ATPase subunit C [K02148]
  138211867: V-type H+-transporting ATPase subunit C [K02148]
  atp6v1c1b (138214679): V-type H+-transporting ATPase subunit C [K02148]
  atp6v1d (138205582): V-type H+-transporting ATPase subunit D [K02149]
  atp6v1e1a (138206223): V-type H+-transporting ATPase subunit E [K02150]
  atp6v1e1b (138207573): V-type H+-transporting ATPase subunit E [K02150]
  atp6v1f (138195788): V-type H+-transporting ATPase subunit F [K02151]
  atp6v1g1 (138209174): V-type H+-transporting ATPase subunit G [K02152]
  atp6v0e2 (138208824): V-type H+-transporting ATPase subunit e [K02153]
  atp6v0e1 (138211191): V-type H+-transporting ATPase subunit e [K02153]
  atp6v0a1a (138197773): V-type H+-transporting ATPase subunit a [K02154]
  atp6v0a2a (138207267): V-type H+-transporting ATPase subunit a [K02154]
  atp6v0a1b (138209789): V-type H+-transporting ATPase subunit a [K02154]
  tcirg1b (138211794): V-type H+-transporting ATPase subunit a [K02154]
  atp6v0a2b (138215746): V-type H+-transporting ATPase subunit a [K02154]
  atp6v0ca (138198381): V-type H+-transporting ATPase 16kDa proteolipid subunit [K02155]
  atp6v0cb (138202064): V-type H+-transporting ATPase 16kDa proteolipid subunit [K02155]
  cox11 (138204577): cytochrome c oxidase assembly protein subunit 11 [K02258]
  cox17 (138201506): cytochrome c oxidase assembly protein subunit 17 [K02260]
  cox4i2 (138210195): cytochrome c oxidase subunit 4 [K02263]
  cox4i1 (138213470): cytochrome c oxidase subunit 4 [K02263]
  cox5b2 (138195579): cytochrome c oxidase subunit 5b [K02265]
  cox5ba (138208836): cytochrome c oxidase subunit 5b [K02265]
  138208842: cytochrome c oxidase subunit 5b [K02265]
  cox6a1 (138191666): cytochrome c oxidase subunit 6a [K02266]
  cox6a2 (138207805): cytochrome c oxidase subunit 6a [K02266]
  cox6b2 (138194102): cytochrome c oxidase subunit 6b [K02267]
  cox6b1 (138202119): cytochrome c oxidase subunit 6b [K02267]
  138209894: cytochrome c oxidase subunit 6b [K02267]
  cox6c (138210459): cytochrome c oxidase subunit 6c [K02268]
  cox7a2l (138204517): cytochrome c oxidase subunit 7a [K02270]
  cox7a1 (138212691): cytochrome c oxidase subunit 7a [K02270]
  138215154: cytochrome c oxidase subunit 7a [K02270]
  cox7a2b (138215382): cytochrome c oxidase subunit 7a [K02270]
  cox7b (138196066): cytochrome c oxidase subunit 7b [K02271]
  cox7c (138191901): cytochrome c oxidase subunit 7c [K02272]
  138212282: cytochrome c oxidase subunit 8B, mitochondrial-like [K02273]
  fuom (138195003): (RefSeq) fucose mutarotase [K02431; EC 5.1.3.29]
  138194634: glucosamine-6-phosphate isomerase 2 [K02564; EC 3.5.99.6]
  gnpda1 (138211675): (RefSeq) glucosamine-6-phosphate isomerase 1 [K02564; EC 3.5.99.6]
  ndst1a (138211766): (RefSeq) bifunctional heparan sulfate N-deacetylase\/N-sulfotransferase 1 [K02576; EC 3.5.1.-, 2.8.2.8]
  ndst2a (138213504): (RefSeq) bifunctional heparan sulfate N-deacetylase\/N-sulfotransferase 2 [K02577; EC 3.5.1.-, 2.8.2.8]
  ndst3 (138209276): (RefSeq) bifunctional heparan sulfate N-deacetylase\/N-sulfotransferase 4 isoform X1 [K02579; EC 3.5.1.-, 2.8.2.8]
  slc33a1 (138197095): MFS transporter, PAT family, solute carrier family 33 (acetyl-CoA transportor), member 1 [K03372; EC 2.3.1.-]
  atp6v0b (138203090): V-type H+-transporting ATPase 21kDa proteolipid subunit [K03661]
  138193598: V-type H+-transporting ATPase S1 subunit [K03662]
  atp6ap1b (138193656): V-type H+-transporting ATPase S1 subunit [K03662]
  ndufs4 (138191726): NADH dehydrogenase (ubiquinone) Fe-S protein 4 [K03937]
  ndufs5 (138214490): NADH dehydrogenase (ubiquinone) Fe-S protein 5 [K03938]
  ndufs6 (138214487): NADH dehydrogenase (ubiquinone) Fe-S protein 6 [K03939]
  ndufa1 (138211170): NADH dehydrogenase (ubiquinone) 1 alpha subcomplex subunit 1 [K03945]
  ndufa2 (138213624): NADH dehydrogenase (ubiquinone) 1 alpha subcomplex subunit 2 [K03946]
  ndufa3 (138194154): NADH dehydrogenase (ubiquinone) 1 alpha subcomplex subunit 3 [K03947]
  ndufa4l2a (138193169): NADH dehydrogenase (ubiquinone) 1 alpha subcomplex subunit 4 [K03948]
  138199856: NADH dehydrogenase (ubiquinone) 1 alpha subcomplex subunit 4 [K03948]
  coxfa4b (138201976): NADH dehydrogenase (ubiquinone) 1 alpha subcomplex subunit 4 [K03948]
  coxfa4a (138207892): NADH dehydrogenase (ubiquinone) 1 alpha subcomplex subunit 4 [K03948]
  ndufa5 (138202408): NADH dehydrogenase (ubiquinone) 1 alpha subcomplex subunit 5 [K03949]
  ndufa6 (138198210): NADH dehydrogenase (ubiquinone) 1 alpha subcomplex subunit 6 [K03950]
  ndufa7 (138200576): NADH dehydrogenase (ubiquinone) 1 alpha subcomplex subunit 7 [K03951]
  ndufa8 (138206961): NADH dehydrogenase (ubiquinone) 1 alpha subcomplex subunit 8 [K03952]
  ndufa9a (138206698): NADH dehydrogenase (ubiquinone) 1 alpha subcomplex subunit 9 [K03953]
  ndufa10 (138201188): NADH dehydrogenase (ubiquinone) 1 alpha subcomplex subunit 10 [K03954]
  ndufab1b (138198332): NADH dehydrogenase (ubiquinone) 1 alpha/beta subcomplex 1, acyl-carrier protein [K03955]
  ndufa11 (138198536): NADH dehydrogenase (ubiquinone) 1 alpha subcomplex subunit 11 [K03956]
  138205631: NADH dehydrogenase (ubiquinone) 1 beta subcomplex subunit 1 [K03957]
  ndufb2 (138207616): NADH dehydrogenase (ubiquinone) 1 beta subcomplex subunit 2 [K03958]
  ndufb3 (138207353): NADH dehydrogenase (ubiquinone) 1 beta subcomplex subunit 3 [K03959]
  ndufb4 (138199483): NADH dehydrogenase (ubiquinone) 1 beta subcomplex subunit 4 [K03960]
  ndufb5 (138198563): NADH dehydrogenase (ubiquinone) 1 beta subcomplex subunit 5 [K03961]
  ndufb6 (138208936): NADH dehydrogenase (ubiquinone) 1 beta subcomplex subunit 6 [K03962]
  ndufb7 (138209697): NADH dehydrogenase (ubiquinone) 1 beta subcomplex subunit 7 [K03963]
  ndufb8 (138201867): NADH dehydrogenase (ubiquinone) 1 beta subcomplex subunit 8 [K03964]
  ndufb9 (138209961): NADH dehydrogenase (ubiquinone) 1 beta subcomplex subunit 9 [K03965]
  ndufb10 (138194757): NADH dehydrogenase (ubiquinone) 1 beta subcomplex subunit 10 [K03966]
  ndufc1 (138211595): NADH dehydrogenase (ubiquinone) 1 subunit C1 [K03967]
  ndufc2 (138205452): NADH dehydrogenase (ubiquinone) 1 subunit C2 [K03968]
  gpaa1 (138203010): GPI-anchor transamidase subunit GAA1 [K05289]
  pigk (138203223): GPI-anchor transamidase subunit K [K05290]
  pigs (138196395): GPI-anchor transamidase subunit S [K05291]
  pigt (138192996): GPI-anchor transamidase subunit T [K05292]
  pigu (138210434): GPI-anchor transamidase subunit U [K05293]
  138200893: cytochrome c-like [K08738]
  b4galnt3b (138206544): (RefSeq) beta-1,4-N-acetylgalactosaminyltransferase 3 [K09656; EC 2.4.1.244]
  b4galnt4a (138205864): (RefSeq) N-acetyl-beta-glucosaminyl-glycoprotein 4-beta-N-acetylgalactosaminyltransferase 1 [K09657; EC 2.4.1.244]
  chst10 (138208496): carbohydrate 3-sulfotransferase 10 [K09674; EC 2.8.2.-]
  b3gat2 (138213583): (RefSeq) galactosylgalactosylxylosylprotein 3-beta-glucuronosyltransferase 2 [K10157; EC 2.4.1.135]
  ndufb11 (138210145): NADH dehydrogenase (ubiquinone) 1 beta subcomplex subunit 11 [K11351]
  ndufa12 (138192469): NADH dehydrogenase (ubiquinone) 1 alpha subcomplex subunit 12 [K11352]
  ndufa13 (138202850): NADH dehydrogenase (ubiquinone) 1 alpha subcomplex subunit 13 [K11353]
  pdhx (138206197): dihydrolipoamide dehydrogenase-binding protein of pyruvate dehydrogenase complex [K13997]
  pfkfb1 (138193655): (RefSeq) 6-phosphofructo-2-kinase\/fructose-2, 6-bisphosphatase 1 isoform X1 [K19028; EC 2.7.1.105, 3.1.3.46]
  138199640: 6-phosphofructo-2-kinase\/fructose-2, 6-bisphosphatase-like isoform X1 [K19028; EC 2.7.1.105, 3.1.3.46]
  138193208: 6-phosphofructo-2-kinase\/fructose-2, 6-bisphosphatase 2-like [K19029; EC 2.7.1.105, 3.1.3.46]
  pfkfb2b (138198169): (RefSeq) 6-phosphofructo-2-kinase\/fructose-2, 6-bisphosphatase 2 isoform X1 [K19029; EC 2.7.1.105, 3.1.3.46]
  pfkfb4a (138199702): (RefSeq) 6-phosphofructo-2-kinase\/fructose-2, 6-bisphosphatase 4a isoform X1 [K19030; EC 2.7.1.105, 3.1.3.46]
  pfkfb4b (138201142): (RefSeq) 6-phosphofructo-2-kinase\/fructose-2, 6-bisphosphatase 4b isoform X1 [K19030; EC 2.7.1.105, 3.1.3.46]
  fahd2a (138215940): (RefSeq) fumarylacetoacetate hydrolase domain-containing protein 2A isoform X1 [K29029; EC 5.3.2.2]

The pathway described above: Metabolic pathways - Embiotoca jacksoni (black perch)
KEGG pathway eja01100

[Modules complete in this genome]
  Steroid hormone biosynthesis, cholesterol => pregnenolone => progesterone (M00107)
  C21-Steroid hormone biosynthesis, progesterone => cortisol/cortisone (M00109)
  C19/C18-Steroid hormone biosynthesis, pregnenolone => androstenedione => estrone (M00110)
  Serine biosynthesis, glycerate-3P => serine (M00020)
  GABA (gamma-Aminobutyrate) shunt (M00027)
  Thyroid hormone biosynthesis, tyrosine => triiodothyronine/thyroxine (M00043)
  C10-C20 isoprenoid biosynthesis, non-plant eukaryotes (M00367)
  Urea cycle (M00029)
  Methionine degradation (M00035)
  Ubiquinone biosynthesis, eukaryotes, 4-hydroxybenzoate + polyprenyl-PP => ubiquinone (M00128)
  Pyrimidine degradation, uracil => beta-alanine, thymine => 3-aminoisobutanoate (M00046)
  De novo purine biosynthesis, PRPP + glutamine => IMP (M00048)
  Adenine ribonucleotide biosynthesis, IMP => ADP,ATP (M00049)
  Guanine ribonucleotide biosynthesis, IMP => GDP,GTP (M00050)
  Pyrimidine ribonucleotide biosynthesis, UMP => UDP/UTP,CDP/CTP (M00052)
  Inositol phosphate metabolism, PI=> PIP2 => Ins(1,4,5)P3 => Ins(1,3,4,5)P4 (M00130)
  Inositol phosphate metabolism, Ins(1,3,4,5)P4 => Ins(1,3,4)P3 => myo-inositol (M00131)
  Inositol phosphate metabolism, Ins(1,3,4)P3 => phytate (M00132)
  Polyamine biosynthesis, arginine => ornithine => putrescine (M00134)
  Lysine degradation, lysine => saccharopine => acetoacetyl-CoA (M00032)
  Deoxyribonucleotide biosynthesis, ADP/GDP/CDP/UDP => dATP/dGTP/dCTP/dUTP (M00053)
  Leucine degradation, leucine => acetoacetate + acetyl-CoA (M00036)
  beta-Oxidation, acyl-CoA synthesis (M00086)
  GABA biosynthesis, eukaryotes, putrescine => GABA (M00135)
  Lactosylceramide biosynthesis (M00066)
  C1-unit interconversion, eukaryotes (M00141)
  N-glycan precursor biosynthesis (M00055)
  Glycosaminoglycan biosynthesis, linkage tetrasaccharide (M00057)
  Glycosaminoglycan biosynthesis, chondroitin sulfate backbone (M00058)
  Glycosaminoglycan biosynthesis, heparan sulfate backbone (M00059)
  Cysteine biosynthesis, homocysteine + serine => cysteine (M00338)
  Melatonin biosynthesis, animals, tryptophan => serotonin => melatonin (M00037)
  Tryptophan metabolism, tryptophan => kynurenine => 2-aminomuconate (M00038)
  Catecholamine biosynthesis, tyrosine => dopamine => noradrenaline => adrenaline (M00042)
  Tyrosine degradation, tyrosine => homogentisate (M00044)
  Histidine degradation, histidine => N-formiminoglutamate => glutamate (M00045)
  Creatine pathway (M00047)
  NADH dehydrogenase (ubiquinone) Fe-S protein/flavoprotein complex, mitochondria (M00143)
  NADH dehydrogenase (ubiquinone) 1 alpha subcomplex (M00146)
  NADH dehydrogenase (ubiquinone) 1 beta subcomplex (M00147)
  Succinate dehydrogenase (ubiquinone) (M00148)
  Citrate cycle, first carbon oxidation, oxaloacetate => 2-oxoglutarate (M00010)
  Citrate cycle, second carbon oxidation, 2-oxoglutarate => oxaloacetate (M00011)
  Glycolysis, core module involving three-carbon compounds (M00002)
  Gluconeogenesis, oxaloacetate => fructose-6P (M00003)
  Pentose phosphate pathway (Pentose phosphate cycle) (M00004)
  PRPP biosynthesis, ribose-5P => PRPP (M00005)
  Pentose phosphate pathway, oxidative phase, glucose-6P => ribulose-5P (M00006)
  Glycolysis (Embden-Meyerhof pathway), glucose => pyruvate (M00001)
  Glutathione biosynthesis, glutamate => glutathione (M00118)
  Fatty acid elongation in endoplasmic reticulum (M00415)
  Pentose phosphate pathway, non-oxidative phase, fructose-6P => ribose-5P (M00007)
  Citrate cycle (TCA cycle, Krebs cycle) (M00009)
  Cholecalciferol biosynthesis (M00103)
  Proline biosynthesis, glutamate => proline (M00015)
  Coenzyme A biosynthesis, pantothenate => CoA (M00120)
  C5 isoprenoid biosynthesis, mevalonate pathway (M00095)
  Acylglycerol degradation (M00098)
  Sphingosine biosynthesis (M00099)
  Sphingosine degradation (M00100)
  Cholesterol biosynthesis, FPP => cholesterol (M00101)
  Propanoyl-CoA metabolism, propanoyl-CoA => succinyl-CoA (M00741)
  Purine degradation, xanthine => urea (M00546)
  UDP-Glc biosynthesis, Glc => UDP-Glc (M00549)
  Betaine biosynthesis, choline => betaine (M00555)
  Glycine cleavage system (M00621)
  Galactose degradation, Leloir pathway, galactose => alpha-D-glucose-1P (M00632)
  UDP-Gal biosynthesis, Gal => UDP-Gal (M00554)
  Sulfoglycolipids biosynthesis, ceramide/1-alkyl-2-acylglycerol => sulfatide/seminolipid (M00067)
  Glycosphingolipid biosynthesis, ganglio series, LacCer => GT3 (M00069)
  Glycosphingolipid biosynthesis, lacto-series, LacCer => Lc4Cer (M00070)
  Glycosphingolipid biosynthesis, neolacto-series, LacCer => nLc4Cer (M00071)
  N-glycosylation by oligosaccharyltransferase (M00072)
  N-glycan precursor trimming (M00073)
  N-glycan biosynthesis, complex type (M00075)
  Dermatan sulfate degradation (M00076)
  Chondroitin sulfate degradation (M00077)
  V-type ATPase, eukaryotes (M00160)
  Heparan sulfate degradation (M00078)
  Keratan sulfate degradation (M00079)
  Fatty acid biosynthesis, initiation (M00082)
  Fatty acid biosynthesis, elongation (M00083)
  Pyruvate oxidation, pyruvate => acetyl-CoA (M00307)
  Fatty acid elongation in mitochondria (M00085)
  beta-Oxidation (M00087)
  Triacylglycerol biosynthesis (M00089)
  Phosphatidylcholine (PC) biosynthesis, choline => PC (M00090)
  Phosphatidylcholine (PC) biosynthesis, PE => PC (M00091)
  Phosphatidylethanolamine (PE) biosynthesis, ethanolamine => PE (M00092)
  Ceramide biosynthesis (M00094)
  beta-Oxidation, peroxisome, VLCFA (M00861)
  Fatty acid biosynthesis in mitochondria, animals (M00873)
  Heme biosynthesis, animals and fungi, glycine => heme (M00868)
  Tetrahydrobiopterin biosynthesis, GTP => BH4 (M00842)
  Arginine biosynthesis, ornithine => arginine (M00844)
  Glycogen degradation, glycogen => glucose-6P (M00855)
  Glycogen biosynthesis, glucose-1P => glycogen/starch (M00854)
  Lipoic acid biosynthesis, eukaryotes, octanoyl-ACP => dihydrolipoyl-H (M00882)
  Lipoic acid biosynthesis, animals and bacteria, octanoyl-ACP => dihydrolipoyl-H => dihydrolipoyl-E2 (M00883)
  Molybdenum cofactor biosynthesis, GTP => molybdenum cofactor (M00880)
  UDP-GlcNAc biosynthesis, eukaryotes, Fru-6P => UDP-GlcNAc (M00892)
  O-glycan biosynthesis, mannose type (core M3) (M00872)
  Pyrimidine deoxyribonucleotide biosynthesis, UDP => dTTP (M00938)
  Proline degradation, proline => glutamate (M00970)
  Proline metabolism (M00972)
  Guanine ribonucleotide degradation, GMP => Urate (M00959)
  CMP-Neu5Ac/Neu5Gc biosynthesis, animals, UDP-GlcNAc => CMP-Neu5Ac => CMP-Neu5Gc (M00955)
  Betaine metabolism, animals, betaine => glycine (M00974)
  Adenine ribonucleotide degradation, AMP => Urate (M00958)
  NAD biosynthesis, tryptophan => quinolinate => NAD (M00912)
  GDP-L-Fuc biosynthesis, GDP-Man => GDP-L-Fuc (M01016)
  GPI-anchor remodeling (M00983)
  UDP-GlcNAc biosynthesis, GlcNAc => UDP-GlcNAc (M01003)
  GDP-Man biosynthesis, Man => GDP-Man (M01015)
  GDP-L-Fuc biosynthesis, L-Fuc => GDP-L-Fuc (M01001)
  GDP-Man biosynthesis, Fru-6P => GDP-Man (M01000)
  C19-Steroid hormone biosynthesis, pregnenolone => testosterone => dihydrotestosterone (M00976)
